Pathway: Metabolic pathways - Enterobacter hormaechei subsp. xiangfangensis (part 2 of 9)
KEGG pathway exf01100
Organism: Enterobacter hormaechei subsp. xiangfangensis (Prokaryotes > Bacteria > Enterobacteria > Enterobacter)
Genes are placed on KEGG's reference pathway by orthology. The organism may not use every step.

Pentose phosphate pathway (Pentose phosphate cycle) (module M00004, complete in this genome):
(6) D-Ribose 5-phosphate + D-Xylulose 5-phosphate <=> Sedoheptulose 7-phosphate + D-Glyceraldehyde 3-phosphate. Sedoheptulose 7-phosphate + D-Glyceraldehyde 3-phosphate <=> D-Ribose 5-phosphate + D-Xylulose 5-phosphate (R01641, EC 2.2.1.1). Catalysed by transketolase: BFV63_15225, BFV63_15230, BFV63_15705, BFV63_16955, BFV63_16960, BFV63_18285.
(7) Sedoheptulose 7-phosphate + D-Glyceraldehyde 3-phosphate <=> D-Erythrose 4-phosphate + D-Fructose 6-phosphate (R08575, EC 2.2.1.2). Catalysed by transaldolase: BFV63_03335, BFV63_15700.
(8) D-Erythrose 4-phosphate + D-Xylulose 5-phosphate <=> D-Fructose 6-phosphate + D-Glyceraldehyde 3-phosphate. D-Fructose 6-phosphate + D-Glyceraldehyde 3-phosphate <=> D-Erythrose 4-phosphate + D-Xylulose 5-phosphate (R01067, EC 2.2.1.1). Catalysed by transketolase: BFV63_15225, BFV63_15230, BFV63_15705, BFV63_16955, BFV63_16960, BFV63_18285.
(9) D-Fructose 6-phosphate <=> alpha-D-Glucose 6-phosphate. alpha-D-Glucose 6-phosphate <=> D-Fructose 6-phosphate (R13199, EC 5.3.1.9). Catalysed by glucose-6-phosphate isomerase: BFV63_01435.
(10) alpha-D-Glucose 6-phosphate <=> beta-D-Glucose 6-phosphate (R02739, EC 5.1.3.15, 5.3.1.9). Catalysed by glucose-6-phosphate 1-epimerase: BFV63_08925; glucose-6-phosphate isomerase: BFV63_01435.

Valine/isoleucine biosynthesis, pyruvate => valine / 2-oxobutanoate => isoleucine (module M00019, complete in this genome):
(1) Pyruvate <=> (S)-2-Acetolactate. (S)-2-Acetolactate + CO2 <=> 2 Pyruvate (R00226, EC 2.2.1.6). Catalysed by acetolactate synthase I/II/III large subunit: BFV63_00165, BFV63_03580, BFV63_05655, BFV63_18295, BFV63_21400; acetolactate synthase I/III small subunit: BFV63_00170, BFV63_03585; acetolactate synthase II small subunit: ilvM (BFV63_21395).
(2) (S)-2-Acetolactate <=> 3-Hydroxy-3-methyl-2-oxobutanoic acid (R05071, EC 1.1.1.86). Catalysed by ketol-acid reductoisomerase: BFV63_21370.
(3) 3-Hydroxy-3-methyl-2-oxobutanoic acid => (R)-2,3-Dihydroxy-3-methylbutanoate. (R)-2,3-Dihydroxy-3-methylbutanoate + NADP+ <=> 3-Hydroxy-3-methyl-2-oxobutanoic acid + NADPH + H+ (R04440, EC 1.1.1.86). Catalysed by ketol-acid reductoisomerase: BFV63_21370.
- Alternative to steps 2-3: (S)-2-Acetolactate => (R)-2,3-Dihydroxy-3-methylbutanoate. (R)-2,3-Dihydroxy-3-methylbutanoate + NADP+ <=> (S)-2-Acetolactate + NADPH + H+ (R04439, EC 1.1.1.86). Catalysed by ketol-acid reductoisomerase: BFV63_21370.
(4) (R)-2,3-Dihydroxy-3-methylbutanoate <=> 3-Methyl-2-oxobutanoic acid. (R)-2,3-Dihydroxy-3-methylbutanoate <=> 3-Methyl-2-oxobutanoic acid + H2O (R04441, EC 4.2.1.9). Catalysed by dihydroxy-acid dehydratase: BFV63_21385.
(5) 3-Methyl-2-oxobutanoic acid <=> L-Valine. L-Valine + 2-Oxoglutarate <=> 3-Methyl-2-oxobutanoic acid + L-Glutamate (R01214, EC 2.6.1.42). Catalysed by branched-chain amino acid aminotransferase: BFV63_21390.
(6) New starting compound: 2-Oxobutanoate <=> (S)-2-Aceto-2-hydroxybutanoate. Pyruvate + 2-Oxobutanoate <=> (S)-2-Aceto-2-hydroxybutanoate + CO2 (R08648, EC 2.2.1.6). Catalysed by acetolactate synthase I/II/III large subunit: BFV63_00165, BFV63_03580, BFV63_05655, BFV63_18295, BFV63_21400; acetolactate synthase I/III small subunit: BFV63_00170, BFV63_03585; acetolactate synthase II small subunit: ilvM.
(7) (S)-2-Aceto-2-hydroxybutanoate <=> (R)-3-Hydroxy-3-methyl-2-oxopentanoate (R05069, EC 1.1.1.86). Catalysed by ketol-acid reductoisomerase: BFV63_21370.
(8) (R)-3-Hydroxy-3-methyl-2-oxopentanoate => (R)-2,3-Dihydroxy-3-methylpentanoate. (R)-2,3-Dihydroxy-3-methylpentanoate + NADP+ <=> (R)-3-Hydroxy-3-methyl-2-oxopentanoate + NADPH + H+ (R05068, EC 1.1.1.86). Catalysed by ketol-acid reductoisomerase: BFV63_21370.
(9) (R)-2,3-Dihydroxy-3-methylpentanoate <=> (S)-3-Methyl-2-oxopentanoic acid. (R)-2,3-Dihydroxy-3-methylpentanoate <=> (S)-3-Methyl-2-oxopentanoic acid + H2O (R05070, EC 4.2.1.9). Catalysed by dihydroxy-acid dehydratase: BFV63_21385.
(10) (S)-3-Methyl-2-oxopentanoic acid <=> L-Isoleucine. L-Isoleucine + 2-Oxoglutarate <=> (S)-3-Methyl-2-oxopentanoic acid + L-Glutamate (R02199, EC 2.6.1.42). Catalysed by branched-chain amino acid aminotransferase: BFV63_21390.

Methionine salvage pathway (module M00034, complete in this genome):
(1) L-Methionine <=> S-Adenosyl-L-methionine. Orthophosphate + Diphosphate + S-Adenosyl-L-methionine <=> ATP + L-Methionine + H2O (R00177, EC 2.5.1.6). Catalysed by S-adenosylmethionine synthetase: BFV63_18385.
(2) S-Adenosyl-L-methionine <=> S-Adenosylmethioninamine. S-Adenosyl-L-methionine + H+ <=> S-Adenosylmethioninamine + CO2 (R00178, EC 4.1.1.50). Catalysed by S-adenosylmethionine decarboxylase: BFV63_03800.
(3) S-Adenosylmethioninamine <=> 5'-Methylthioadenosine. S-Adenosylmethioninamine + Putrescine <=> 5'-Methylthioadenosine + Spermidine (R01920, EC 2.5.1.16). Catalysed by spermidine synthase: BFV63_03805.
(4) 5'-Methylthioadenosine <=> 5-Methylthio-D-ribose. 5'-Methylthioadenosine + H2O <=> Adenine + 5-Methylthio-D-ribose (R01401, EC 3.2.2.9). Catalysed by adenosylhomocysteine nucleosidase: BFV63_03990.
(5) 5-Methylthio-D-ribose <=> S-Methyl-5-thio-D-ribose 1-phosphate. ATP + 5-Methylthio-D-ribose <=> ADP + S-Methyl-5-thio-D-ribose 1-phosphate (R04143, EC 2.7.1.100). Catalysed by 5-methylthioribose kinase: BFV63_05875.
- Alternative to steps 4-5: 5'-Methylthioadenosine <=> S-Methyl-5-thio-D-ribose 1-phosphate. 5'-Methylthioadenosine + Orthophosphate <=> Adenine + S-Methyl-5-thio-D-ribose 1-phosphate (R01402, EC 2.4.2.28). Catalysed by purine-nucleoside/S-methyl-5'-thioadenosine phosphorylase / adenosine deaminase: BFV63_16515.
(6) S-Methyl-5-thio-D-ribose 1-phosphate <=> S-Methyl-5-thio-D-ribulose 1-phosphate (R04420, EC 5.3.1.23). Catalysed by methylthioribose-1-phosphate isomerase: BFV63_05880.
(7) S-Methyl-5-thio-D-ribulose 1-phosphate <=> 2,3-Diketo-5-methylthiopentyl-1-phosphate. S-Methyl-5-thio-D-ribulose 1-phosphate <=> 2,3-Diketo-5-methylthiopentyl-1-phosphate + H2O (R07392, EC 4.2.1.109). Catalysed by methylthioribulose-1-phosphate dehydratase: BFV63_05900.
(8) 2,3-Diketo-5-methylthiopentyl-1-phosphate <=> 2-Hydroxy-3-keto-5-methylthiopentenyl-1-phosphate. Reaction R07393. No gene is listed for this step.
(9) 2-Hydroxy-3-keto-5-methylthiopentenyl-1-phosphate <=> 1,2-Dihydroxy-5-(methylthio)pent-1-en-3-one. Reaction R07394. No gene is listed for this step.
- Alternative to steps 8-9: 2,3-Diketo-5-methylthiopentyl-1-phosphate <=> 1,2-Dihydroxy-5-(methylthio)pent-1-en-3-one. 2,3-Diketo-5-methylthiopentyl-1-phosphate + H2O <=> 1,2-Dihydroxy-5-(methylthio)pent-1-en-3-one + Orthophosphate (R07395, EC 3.1.3.77). Catalysed by enolase-phosphatase E1: BFV63_05895.
(10) 1,2-Dihydroxy-5-(methylthio)pent-1-en-3-one <=> 4-Methylthio-2-oxobutanoic acid. 1,2-Dihydroxy-5-(methylthio)pent-1-en-3-one + Oxygen <=> 4-Methylthio-2-oxobutanoic acid + Formate (R07364, EC 1.13.11.54). Catalysed by 1,2-dihydroxy-3-keto-5-methylthiopentene dioxygenase: BFV63_05890.
(11) 4-Methylthio-2-oxobutanoic acid <=> L-Methionine. 4-Methylthio-2-oxobutanoic acid + L-Glutamate <=> L-Methionine + 2-Oxoglutarate (R07396, EC 2.6.1.57). Catalysed by aromatic-amino-acid transaminase: BFV63_01570.

Heme biosynthesis, plants and bacteria, glutamate => heme (module M00121, complete in this genome):
(1) L-Glutamate <=> L-Glutamyl-tRNA(Glu). tRNA(Glu) + L-Glutamate + ATP <=> L-Glutamyl-tRNA(Glu) + Diphosphate + AMP (R05578, EC 6.1.1.17). Catalysed by glutamyl-tRNA synthetase: BFV63_15550.
(2) L-Glutamyl-tRNA(Glu) <=> (S)-4-Amino-5-oxopentanoate. L-Glutamyl-tRNA(Glu) + NADPH + H+ <=> (S)-4-Amino-5-oxopentanoate + tRNA(Glu) + NADP+ (R04109, EC 1.2.1.70). Catalysed by glutamyl-tRNA reductase: BFV63_12575.
(3) (S)-4-Amino-5-oxopentanoate <=> 5-Aminolevulinate. 5-Aminolevulinate <=> (S)-4-Amino-5-oxopentanoate (R02272, EC 5.4.3.8). Catalysed by glutamate-1-semialdehyde 2,1-aminomutase: BFV63_03965.
(4) 5-Aminolevulinate <=> Porphobilinogen. 2 5-Aminolevulinate <=> Porphobilinogen + 2 H2O (R00036, EC 4.2.1.24). Catalysed by porphobilinogen synthase: BFV63_04605.
(5) Porphobilinogen <=> Hydroxymethylbilane. 4 Porphobilinogen + H2O <=> Hydroxymethylbilane + 4 Ammonia (R00084, EC 2.5.1.61). Catalysed by hydroxymethylbilane synthase: BFV63_00905.
(6) Hydroxymethylbilane <=> Uroporphyrinogen III. Hydroxymethylbilane <=> Uroporphyrinogen III + H2O (R03165, EC 4.2.1.75). Catalysed by uroporphyrinogen-III synthase: BFV63_00900.
(7) Uroporphyrinogen III <=> Coproporphyrinogen III. Uroporphyrinogen III <=> Coproporphyrinogen III + 4 CO2 (R03197, EC 4.1.1.37). Catalysed by uroporphyrinogen decarboxylase: BFV63_01315.
(8) Coproporphyrinogen III <=> Protoporphyrinogen IX. Coproporphyrinogen III + Oxygen <=> Protoporphyrinogen IX + 2 CO2 + 2 H2O (R03220, EC 1.3.3.3). Catalysed by coproporphyrinogen III oxidase: BFV63_15690. Alternatively: Coproporphyrinogen III + 2 S-Adenosyl-L-methionine <=> Protoporphyrinogen IX + 2 CO2 + 2 L-Methionine + 2 5'-Deoxyadenosine (R06895, EC 1.3.98.3). Catalysed by oxygen-independent coproporphyrinogen III oxidase: BFV63_21945.
(9) Protoporphyrinogen IX <=> Protoporphyrin. Protoporphyrinogen IX + 3 Quinone <=> Protoporphyrin + 3 Hydroquinone (R09489, EC 1.3.5.3). Catalysed by menaquinone-dependent protoporphyrinogen oxidase: hemG (BFV63_21120).
(10) Protoporphyrin <=> Heme. Protoporphyrin + Fe2+ <=> Heme + 2 H+ (R00310, EC 4.98.1.1). Catalysed by protoporphyrin/coproporphyrin ferrochelatase: BFV63_05190.

Histidine biosynthesis, PRPP => histidine (module M00026, complete in this genome):
(1) 5-Phospho-alpha-D-ribose 1-diphosphate <=> 1-(5-Phospho-D-ribosyl)-ATP. 1-(5-Phospho-D-ribosyl)-ATP + Diphosphate <=> ATP + 5-Phospho-alpha-D-ribose 1-diphosphate (R01071, EC 2.4.2.17). Catalysed by ATP phosphoribosyltransferase: BFV63_14150.
(2) 1-(5-Phospho-D-ribosyl)-ATP <=> Phosphoribosyl-AMP. 1-(5-Phospho-D-ribosyl)-ATP + H2O <=> Phosphoribosyl-AMP + Diphosphate (R04035, EC 3.6.1.31). Catalysed by phosphoribosyl-AMP cyclohydrolase / phosphoribosyl-ATP pyrophosphohydrolase: BFV63_14185.
(3) Phosphoribosyl-AMP <=> 5-(5-Phospho-D-ribosylaminoformimino)-1-(5-phosphoribosyl)-imidazole-4-carboxamide. Phosphoribosyl-AMP + H2O <=> 5-(5-Phospho-D-ribosylaminoformimino)-1-(5-phosphoribosyl)-imidazole-4-carboxamide (R04037, EC 3.5.4.19). Catalysed by phosphoribosyl-AMP cyclohydrolase / phosphoribosyl-ATP pyrophosphohydrolase: BFV63_14185.
(4) 5-(5-Phospho-D-ribosylaminoformimino)-1-(5-phosphoribosyl)-imidazole-4-carboxamide <=> N-(5'-Phospho-D-1'-ribulosylformimino)-5-amino-1-(5''-phospho-D-ribosyl)-4-imidazolecarboxamide (R04640, EC 5.3.1.16). Catalysed by phosphoribosylformimino-5-aminoimidazole carboxamide ribotide isomerase: BFV63_14175.
(5) N-(5'-Phospho-D-1'-ribulosylformimino)-5-amino-1-(5''-phospho-D-ribosyl)-4-imidazolecarboxamide <=> D-erythro-1-(Imidazol-4-yl)glycerol 3-phosphate. N-(5'-Phospho-D-1'-ribulosylformimino)-5-amino-1-(5''-phospho-D-ribosyl)-4-imidazolecarboxamide + L-Glutamine <=> D-erythro-1-(Imidazol-4-yl)glycerol 3-phosphate + 1-(5'-Phosphoribosyl)-5-amino-4-imidazolecarboxamide + L-Glutamate (R04558, EC 4.3.2.10). Catalysed by imidazole glycerol-phosphate synthase subunit HisF: BFV63_14180; imidazole glycerol-phosphate synthase subunit HisH: BFV63_14170.
(6) D-erythro-1-(Imidazol-4-yl)glycerol 3-phosphate <=> 3-(Imidazol-4-yl)-2-oxopropyl phosphate. D-erythro-1-(Imidazol-4-yl)glycerol 3-phosphate <=> 3-(Imidazol-4-yl)-2-oxopropyl phosphate + H2O (R03457, EC 4.2.1.19). Catalysed by imidazoleglycerol-phosphate dehydratase / histidinol-phosphatase: BFV63_14165.
(7) 3-(Imidazol-4-yl)-2-oxopropyl phosphate <=> L-Histidinol phosphate. L-Histidinol phosphate + 2-Oxoglutarate <=> 3-(Imidazol-4-yl)-2-oxopropyl phosphate + L-Glutamate (R03243, EC 2.6.1.9). Catalysed by histidinol-phosphate aminotransferase: BFV63_14160.
(8) L-Histidinol phosphate <=> L-Histidinol. L-Histidinol phosphate + H2O <=> L-Histidinol + Orthophosphate (R03013, EC 3.1.3.15). Catalysed by imidazoleglycerol-phosphate dehydratase / histidinol-phosphatase: BFV63_14165.
(9) L-Histidinol <=> L-Histidinal. L-Histidinol + NAD+ <=> L-Histidinal + NADH + H+ (R03012, EC 1.1.1.23). Catalysed by histidinol dehydrogenase: BFV63_14155.
(10) L-Histidinal <=> L-Histidine. L-Histidinal + H2O + NAD+ <=> L-Histidine + NADH + H+ (R01163, EC 1.1.1.23). Catalysed by histidinol dehydrogenase: BFV63_14155.

KDO2-lipid A biosynthesis, Raetz pathway, LpxL-LpxM type (module M00060, complete in this genome):
(1) UDP-N-acetyl-alpha-D-glucosamine <=> UDP-3-O-(3-hydroxytetradecanoyl)-N-acetylglucosamine. (3R)-3-Hydroxytetradecanoyl-[acyl-carrier protein] + UDP-N-acetyl-alpha-D-glucosamine <=> Acyl-carrier protein + UDP-3-O-(3-hydroxytetradecanoyl)-N-acetylglucosamine (R04567, EC 2.3.1.129). Catalysed by UDP-N-acetylglucosamine acyltransferase: BFV63_04090.
(2) UDP-3-O-(3-hydroxytetradecanoyl)-N-acetylglucosamine <=> UDP-3-O-(3-hydroxytetradecanoyl)-D-glucosamine. UDP-3-O-(3-hydroxytetradecanoyl)-N-acetylglucosamine + H2O <=> UDP-3-O-(3-hydroxytetradecanoyl)-D-glucosamine + Acetate (R04587, EC 3.5.1.108). Catalysed by UDP-3-O-[3-hydroxymyristoyl] N-acetylglucosamine deacetylase: BFV63_03670.
(3) UDP-3-O-(3-hydroxytetradecanoyl)-D-glucosamine <=> UDP-2,3-bis(3-hydroxytetradecanoyl)glucosamine. UDP-3-O-(3-hydroxytetradecanoyl)-D-glucosamine + (3R)-3-Hydroxytetradecanoyl-[acyl-carrier protein] <=> UDP-2,3-bis(3-hydroxytetradecanoyl)glucosamine + Acyl-carrier protein (R04550, EC 2.3.1.191). Catalysed by UDP-3-O-[3-hydroxymyristoyl] glucosamine N-acyltransferase: BFV63_04080.
(4) UDP-2,3-bis(3-hydroxytetradecanoyl)glucosamine <=> Lipid X. UDP-2,3-bis(3-hydroxytetradecanoyl)glucosamine + H2O <=> UMP + Lipid X (R04549, EC 3.6.1.54). Catalysed by UDP-2,3-diacylglucosamine hydrolase: BFV63_05305.
(5) UDP-2,3-bis(3-hydroxytetradecanoyl)glucosamine + Lipid X <=> Lipid A disaccharide. UDP-2,3-bis(3-hydroxytetradecanoyl)glucosamine + Lipid X <=> UDP + Lipid A disaccharide (R04606, EC 2.4.1.182). Catalysed by lipid-A-disaccharide synthase: BFV63_04095.
(6) Lipid A disaccharide <=> 2,3,2'3'-Tetrakis(3-hydroxytetradecanoyl)-D-glucosaminyl-1,6-beta-D-glucosamine 1,4'-bisphosphate. ATP + Lipid A disaccharide <=> ADP + 2,3,2'3'-Tetrakis(3-hydroxytetradecanoyl)-D-glucosaminyl-1,6-beta-D-glucosamine 1,4'-bisphosphate (R04657, EC 2.7.1.130). Catalysed by tetraacyldisaccharide 4'-kinase: BFV63_07475.
(7) 2,3,2'3'-Tetrakis(3-hydroxytetradecanoyl)-D-glucosaminyl-1,6-beta-D-glucosamine 1,4'-bisphosphate <=> 3-Deoxy-D-manno-octulosonyl-lipid IV(A). 2,3,2'3'-Tetrakis(3-hydroxytetradecanoyl)-D-glucosaminyl-1,6-beta-D-glucosamine 1,4'-bisphosphate + CMP-3-deoxy-D-manno-octulosonate <=> 3-Deoxy-D-manno-octulosonyl-lipid IV(A) + CMP (R04658, EC 2.4.99.12). Catalysed by 3-deoxy-D-manno-octulosonic-acid transferase: BFV63_00655.
(8) 3-Deoxy-D-manno-octulosonyl-lipid IV(A) <=> KDO2-lipid IVA. 3-Deoxy-D-manno-octulosonyl-lipid IV(A) + CMP-3-deoxy-D-manno-octulosonate <=> KDO2-lipid IVA + CMP (R05074, EC 2.4.99.13). Catalysed by 3-deoxy-D-manno-octulosonic-acid transferase: BFV63_00655.
(9) KDO2-lipid IVA <=> Lauroyl-KDO2-lipid IV(A). Dodecanoyl-[acyl-carrier protein] + KDO2-lipid IVA <=> Lauroyl-KDO2-lipid IV(A) + Acyl-carrier protein (R05146, EC 2.3.1.241). Catalysed by Kdo2-lipid IVA lauroyltransferase/acyltransferase: BFV63_08005, BFV63_11515.
(10) Lauroyl-KDO2-lipid IV(A) <=> KDO2-lipid A. Tetradecanoyl-[acp] + Lauroyl-KDO2-lipid IV(A) <=> KDO2-lipid A + Acyl-carrier protein (R05075, EC 2.3.1.243). Catalysed by lauroyl-Kdo2-lipid IVA myristoyltransferase: BFV63_13310.

Glycolysis (Embden-Meyerhof pathway), glucose => pyruvate (module M00001, complete in this genome):
(1) alpha-D-Glucose <=> alpha-D-Glucose 6-phosphate. ATP + alpha-D-Glucose <=> ADP + alpha-D-Glucose 6-phosphate (R01786, EC 2.7.1.2). Catalysed by glucokinase: BFV63_15490.
(2) alpha-D-Glucose 6-phosphate <=> D-Fructose 6-phosphate. Reaction R13199 (BFV63_01435), as in step 9 of module M00004.
(3) D-Fructose 6-phosphate <=> D-Fructose 1,6-bisphosphate. ATP + D-Fructose 6-phosphate <=> ADP + D-Fructose 1,6-bisphosphate (R00756, EC 2.7.1.11). Catalysed by 6-phosphofructokinase 1: BFV63_21685; 6-phosphofructokinase 2: BFV63_09160.
(4) D-Fructose 1,6-bisphosphate <=> Glycerone phosphate + D-Glyceraldehyde 3-phosphate (R01068, EC 4.1.2.13). Catalysed by fructose-bisphosphate aldolase, class II: BFV63_01705, BFV63_18240; fructose-bisphosphate aldolase, class I: BFV63_14455.
(5) Glycerone phosphate <=> D-Glyceraldehyde 3-phosphate. D-Glyceraldehyde 3-phosphate <=> Glycerone phosphate (R01015, EC 5.3.1.1). Catalysed by triosephosphate isomerase (TIM): BFV63_21665.
(6) D-Glyceraldehyde 3-phosphate <=> 3-Phospho-D-glyceroyl phosphate. D-Glyceraldehyde 3-phosphate + Orthophosphate + NAD+ <=> 3-Phospho-D-glyceroyl phosphate + NADH + H+ (R01061, EC 1.2.1.12). Catalysed by glyceraldehyde 3-phosphate dehydrogenase (phosphorylating): BFV63_08930, BFV63_12920.
(7) 3-Phospho-D-glyceroyl phosphate <=> 3-Phospho-D-glycerate. ATP + 3-Phospho-D-glycerate <=> ADP + 3-Phospho-D-glyceroyl phosphate (R01512, EC 2.7.2.3). Catalysed by phosphoglycerate kinase: BFV63_18245.
(8) 3-Phospho-D-glycerate <=> 2-Phospho-D-glycerate. 2-Phospho-D-glycerate <=> 3-Phospho-D-glycerate (R01518, EC 5.4.2.11, 5.4.2.12). Catalysed by 2,3-bisphosphoglycerate-dependent phosphoglycerate mutase: gpmA (BFV63_06540); 2,3-bisphosphoglycerate-independent phosphoglycerate mutase: BFV63_00750; 2,3-bisphosphoglycerate-dependent phosphoglycerate mutase: BFV63_03280.
(9) 2-Phospho-D-glycerate <=> Phosphoenolpyruvate. 2-Phospho-D-glycerate <=> Phosphoenolpyruvate + H2O (R00658, EC 4.2.1.11). Catalysed by enolase 1/2/3: BFV63_17565.
(10) Phosphoenolpyruvate <=> Pyruvate. ATP + Pyruvate <=> ADP + Phosphoenolpyruvate (R00200, EC 2.7.1.40). Catalysed by pyruvate kinase: BFV63_09440, BFV63_13305.

Lysine biosynthesis, succinyl-DAP pathway, aspartate => lysine (module M00016, complete in this genome):
(1) L-Aspartate <=> 4-Phospho-L-aspartate. ATP + L-Aspartate <=> ADP + 4-Phospho-L-aspartate (R00480, EC 2.7.2.4). Catalysed by aspartate kinase: BFV63_01430; bifunctional aspartokinase / homoserine dehydrogenase 1: BFV63_03305; bifunctional aspartokinase / homoserine dehydrogenase 2: BFV63_21570.
(2) 4-Phospho-L-aspartate <=> L-Aspartate 4-semialdehyde. L-Aspartate 4-semialdehyde + Orthophosphate + NADP+ <=> 4-Phospho-L-aspartate + NADPH + H+ (R02291, EC 1.2.1.11). Catalysed by aspartate-semialdehyde dehydrogenase: BFV63_20600.
(3) L-Aspartate 4-semialdehyde <=> (2S,4S)-4-Hydroxy-2,3,4,5-tetrahydrodipicolinate. L-Aspartate 4-semialdehyde + Pyruvate <=> (2S,4S)-4-Hydroxy-2,3,4,5-tetrahydrodipicolinate + H2O (R10147, EC 4.3.3.7). Catalysed by 4-hydroxy-tetrahydrodipicolinate synthase: BFV63_15780.
(4) (2S,4S)-4-Hydroxy-2,3,4,5-tetrahydrodipicolinate <=> 2,3,4,5-Tetrahydrodipicolinate. 2,3,4,5-Tetrahydrodipicolinate + NAD+ + H2O <=> (2S,4S)-4-Hydroxy-2,3,4,5-tetrahydrodipicolinate + NADH + H+ (R04198, EC 1.17.1.8). Catalysed by 4-hydroxy-tetrahydrodipicolinate reductase: BFV63_03410. Alternatively: 2,3,4,5-Tetrahydrodipicolinate + NADP+ + H2O <=> (2S,4S)-4-Hydroxy-2,3,4,5-tetrahydrodipicolinate + NADPH + H+ (R04199, EC 1.17.1.8). Catalysed by 4-hydroxy-tetrahydrodipicolinate reductase: BFV63_03410.
(5) 2,3,4,5-Tetrahydrodipicolinate <=> N-Succinyl-2-L-amino-6-oxoheptanedioate. Succinyl-CoA + 2,3,4,5-Tetrahydrodipicolinate + H2O <=> CoA + N-Succinyl-2-L-amino-6-oxoheptanedioate (R04365, EC 2.3.1.117). Catalysed by 2,3,4,5-tetrahydropyridine-2,6-dicarboxylate N-succinyltransferase: BFV63_04015.
(6) N-Succinyl-2-L-amino-6-oxoheptanedioate <=> N-Succinyl-LL-2,6-diaminoheptanedioate. N-Succinyl-LL-2,6-diaminoheptanedioate + 2-Oxoglutarate <=> N-Succinyl-2-L-amino-6-oxoheptanedioate + L-Glutamate (R04475, EC 2.6.1.17). Catalysed by acetylornithine/N-succinyldiaminopimelate aminotransferase: BFV63_20325.
(7) N-Succinyl-LL-2,6-diaminoheptanedioate <=> LL-2,6-Diaminoheptanedioate. N-Succinyl-LL-2,6-diaminoheptanedioate + H2O <=> Succinate + LL-2,6-Diaminoheptanedioate (R02734, EC 3.5.1.18). Catalysed by succinyl-diaminopimelate desuccinylase: BFV63_15745.
(8) LL-2,6-Diaminoheptanedioate <=> meso-2,6-Diaminoheptanedioate (R02735, EC 5.1.1.7). Catalysed by diaminopimelate epimerase: BFV63_00925.
(9) meso-2,6-Diaminoheptanedioate <=> L-Lysine. meso-2,6-Diaminoheptanedioate <=> L-Lysine + CO2 (R00451, EC 4.1.1.20). Catalysed by diaminopimelate decarboxylase: BFV63_17845.

Methionine biosynthesis, aspartate => homoserine => methionine (module M00017, complete in this genome):
(1) L-Aspartate <=> 4-Phospho-L-aspartate. Reaction R00480 (BFV63_01430, BFV63_03305, BFV63_21570), as in step 1 of module M00016.
(2) 4-Phospho-L-aspartate <=> L-Aspartate 4-semialdehyde. Reaction R02291 (BFV63_20600), as in step 2 of module M00016.
(3) L-Aspartate 4-semialdehyde <=> L-Homoserine. L-Homoserine + NAD+ <=> L-Aspartate 4-semialdehyde + NADH + H+ (R01773, EC 1.1.1.3). Catalysed by bifunctional aspartokinase / homoserine dehydrogenase 1: BFV63_03305; bifunctional aspartokinase / homoserine dehydrogenase 2: BFV63_21570. Alternatively: L-Homoserine + NADP+ <=> L-Aspartate 4-semialdehyde + NADPH + H+ (R01775, EC 1.1.1.3). Catalysed by bifunctional aspartokinase / homoserine dehydrogenase 1: BFV63_03305; bifunctional aspartokinase / homoserine dehydrogenase 2: BFV63_21570.
(4) L-Homoserine <=> O-Succinyl-L-homoserine. Succinyl-CoA + L-Homoserine <=> CoA + O-Succinyl-L-homoserine (R01777, EC 2.3.1.46). Catalysed by homoserine O-succinyltransferase/O-acetyltransferase: BFV63_01370.
(5) O-Succinyl-L-homoserine <=> L-Cystathionine. O-Succinyl-L-homoserine + L-Cysteine <=> L-Cystathionine + Succinate (R03260, EC 2.5.1.48). Catalysed by cystathionine gamma-synthase: BFV63_21575.
(6) From the product of step 3: L-Homoserine <=> O-Phospho-L-homoserine. ATP + L-Homoserine <=> ADP + O-Phospho-L-homoserine (R01771, EC 2.7.1.39). Catalysed by homoserine kinase: BFV63_03310.
(7) O-Phospho-L-homoserine <=> L-Cystathionine. Reaction R13363. No gene is listed for this step.
(8) L-Cystathionine <=> L-Homocysteine. L-Cystathionine + H2O <=> L-Homocysteine + Ammonia + Pyruvate (R01286, EC 4.4.1.13). Catalysed by cysteine-S-conjugate beta-lyase: BFV63_18660; cysteine-S-conjugate beta-lyase: BFV63_09790, BFV63_19260.
(9) L-Homocysteine <=> L-Methionine. 5-Methyltetrahydrofolate + L-Homocysteine <=> Tetrahydrofolate + L-Methionine (R00946, EC 2.1.1.13). Catalysed by 5-methyltetrahydrofolate--homocysteine methyltransferase: BFV63_01395. Alternatively: 5-Methyltetrahydropteroyltri-L-glutamate + L-Homocysteine <=> Tetrahydropteroyltri-L-glutamate + L-Methionine (R04405, EC 2.1.1.14). Catalysed by 5-methyltetrahydropteroyltriglutamate--homocysteine methyltransferase: BFV63_01005, BFV63_10570.

Pimeloyl-ACP biosynthesis, BioC-BioH pathway, malonyl-ACP => pimeloyl-ACP (module M00572, complete in this genome):
(1) Malonyl-[acyl-carrier protein] <=> Malonyl-[acp] methyl ester. S-Adenosyl-L-methionine + Malonyl-[acyl-carrier protein] <=> S-Adenosyl-L-homocysteine + Malonyl-[acp] methyl ester (R09543, EC 2.1.1.197). Catalysed by malonyl-CoA O-methyltransferase: BFV63_06655.
(2) Malonyl-[acp] methyl ester <=> 3-Ketoglutaryl-[acp] methyl ester. Malonyl-[acp] methyl ester + Malonyl-[acyl-carrier protein] <=> 3-Ketoglutaryl-[acp] methyl ester + CO2 + Acyl-carrier protein (R10115, EC 2.3.1.179, 2.3.1.41). Catalysed by 3-oxoacyl-[acyl-carrier-protein] synthase I: BFV63_15375, BFV63_20870; 3-oxoacyl-[acyl-carrier-protein] synthase II: BFV63_08210, BFV63_20885.
(3) 3-Ketoglutaryl-[acp] methyl ester <=> 3-Hydroxyglutaryl-[acp] methyl ester. 3-Ketoglutaryl-[acp] methyl ester + NADPH + H+ <=> 3-Hydroxyglutaryl-[acp] methyl ester + NADP+ (R10116, EC 1.1.1.100). Catalysed by 3-oxoacyl-[acyl-carrier protein] reductase: BFV63_04320, BFV63_05845, fabG, BFV63_20880.
(4) 3-Hydroxyglutaryl-[acp] methyl ester <=> Enoylglutaryl-[acp] methyl ester. 3-Hydroxyglutaryl-[acp] methyl ester <=> Enoylglutaryl-[acp] methyl ester + H2O (R10117, EC 4.2.1.59). Catalysed by 3-hydroxyacyl-[acyl-carrier-protein] dehydratase: BFV63_04085.
(5) Enoylglutaryl-[acp] methyl ester <=> Glutaryl-[acp] methyl ester. Enoylglutaryl-[acp] methyl ester + NADPH + H+ <=> Glutaryl-[acp] methyl ester + NADP+ (R10118, EC 1.3.1.10). Catalysed by enoyl-[acyl-carrier protein] reductase I: BFV63_12130.
(6) Glutaryl-[acp] methyl ester <=> 3-Ketopimeloyl-[acp] methyl ester. Glutaryl-[acp] methyl ester + Malonyl-[acyl-carrier protein] <=> 3-Ketopimeloyl-[acp] methyl ester + CO2 + Acyl-carrier protein (R10119, EC 2.3.1.179, 2.3.1.41). Catalysed by 3-oxoacyl-[acyl-carrier-protein] synthase I: BFV63_15375, BFV63_20870; 3-oxoacyl-[acyl-carrier-protein] synthase II: BFV63_08210, BFV63_20885.
(7) 3-Ketopimeloyl-[acp] methyl ester <=> 3-Hydroxypimeloyl-[acp] methyl ester. 3-Ketopimeloyl-[acp] methyl ester + NADPH + H+ <=> 3-Hydroxypimeloyl-[acp] methyl ester + NADP+ (R10120, EC 1.1.1.100). Catalysed by 3-oxoacyl-[acyl-carrier protein] reductase: BFV63_04320, BFV63_05845, fabG, BFV63_20880.
(8) 3-Hydroxypimeloyl-[acp] methyl ester <=> Enoylpimeloyl-[acp] methyl ester. 3-Hydroxypimeloyl-[acp] methyl ester <=> Enoylpimeloyl-[acp] methyl ester + H2O (R10121, EC 4.2.1.59). Catalysed by 3-hydroxyacyl-[acyl-carrier-protein] dehydratase: BFV63_04085.
(9) Enoylpimeloyl-[acp] methyl ester <=> Pimeloyl-[acyl-carrier protein] methyl ester. Enoylpimeloyl-[acp] methyl ester + NADPH + H+ <=> Pimeloyl-[acyl-carrier protein] methyl ester + NADP+ (R10122, EC 1.3.1.10). Catalysed by enoyl-[acyl-carrier protein] reductase I: BFV63_12130.
(10) Pimeloyl-[acyl-carrier protein] methyl ester <=> Pimeloyl-[acyl-carrier protein]. Pimeloyl-[acyl-carrier protein] methyl ester + H2O <=> Pimeloyl-[acyl-carrier protein] + Methanol (R09725, EC 3.1.1.85). Catalysed by pimeloyl-[acyl-carrier protein] methyl ester esterase: BFV63_20515.

Riboflavin biosynthesis, plants and bacteria, GTP => riboflavin/FMN/FAD (module M00125, complete in this genome):
(1) GTP <=> 2,5-Diamino-6-(5-phospho-D-ribosylamino)pyrimidin-4(3H)-one. GTP + 4 H2O <=> Formate + 2,5-Diamino-6-(5-phospho-D-ribosylamino)pyrimidin-4(3H)-one + 2 Orthophosphate (R00425, EC 3.5.4.25). Catalysed by GTP cyclohydrolase II: BFV63_12195.
(2) 2,5-Diamino-6-(5-phospho-D-ribosylamino)pyrimidin-4(3H)-one <=> 5-Amino-6-(5'-phosphoribosylamino)uracil. 2,5-Diamino-6-(5-phospho-D-ribosylamino)pyrimidin-4(3H)-one + H2O <=> 5-Amino-6-(5'-phosphoribosylamino)uracil + Ammonia (R03459, EC 3.5.4.26). Catalysed by diaminohydroxyphosphoribosylaminopyrimidine deaminase / 5-amino-6-(5-phosphoribosylamino)uracil reductase: BFV63_04825.
(3) 5-Amino-6-(5'-phosphoribosylamino)uracil <=> 5-Amino-6-(5'-phospho-D-ribitylamino)uracil. 5-Amino-6-(5'-phospho-D-ribitylamino)uracil + NADP+ <=> 5-Amino-6-(5'-phosphoribosylamino)uracil + NADPH + H+ (R03458, EC 1.1.1.193). Catalysed by diaminohydroxyphosphoribosylaminopyrimidine deaminase / 5-amino-6-(5-phosphoribosylamino)uracil reductase: BFV63_04825.
(4) 5-Amino-6-(5'-phospho-D-ribitylamino)uracil <=> 5-Amino-6-(1-D-ribitylamino)uracil. 5-Amino-6-(5'-phospho-D-ribitylamino)uracil + H2O <=> 5-Amino-6-(1-D-ribitylamino)uracil + Orthophosphate (R07280, EC 3.1.3.104). Catalysed by FMN hydrolase / 5-amino-6-(5-phospho-D-ribitylamino)uracil phosphatase: BFV63_07045; FMN hydrolase / 5-amino-6-(5-phospho-D-ribitylamino)uracil phosphatase: BFV63_00940.
(5) New starting compound: D-Ribulose 5-phosphate <=> L-3,4-Dihydroxybutan-2-one 4-phosphate. D-Ribulose 5-phosphate <=> L-3,4-Dihydroxybutan-2-one 4-phosphate + Formate (R07281, EC 4.1.99.12). Catalysed by 3,4-dihydroxy 2-butanone 4-phosphate synthase: BFV63_18830.
(6) 5-Amino-6-(1-D-ribitylamino)uracil + L-3,4-Dihydroxybutan-2-one 4-phosphate <=> 6,7-Dimethyl-8-(D-ribityl)lumazine. 5-Amino-6-(1-D-ribitylamino)uracil + L-3,4-Dihydroxybutan-2-one 4-phosphate <=> 6,7-Dimethyl-8-(D-ribityl)lumazine + 2 H2O + Orthophosphate (R04457, EC 2.5.1.78). Catalysed by 6,7-dimethyl-8-ribityllumazine synthase: BFV63_04830.
(7) 6,7-Dimethyl-8-(D-ribityl)lumazine <=> Riboflavin. 2 6,7-Dimethyl-8-(D-ribityl)lumazine <=> Riboflavin + 5-Amino-6-(1-D-ribitylamino)uracil (R00066, EC 2.5.1.9). Catalysed by riboflavin synthase: BFV63_09575.
(8) Riboflavin <=> FMN. ATP + Riboflavin <=> ADP + FMN (R00549, EC 2.7.1.26). Catalysed by riboflavin kinase / FMN adenylyltransferase: BFV63_03385.
(9) FMN <=> FAD. ATP + FMN <=> Diphosphate + FAD (R00161, EC 2.7.7.2). Catalysed by riboflavin kinase / FMN adenylyltransferase: BFV63_03385.

Menaquinone biosynthesis, chorismate (+ polyprenyl-PP) => menaquinol (module M00116, complete in this genome):
(1) Chorismate <=> Isochorismate (R01717, EC 5.4.4.2). Catalysed by isochorismate synthase: BFV63_05800; menaquinone-specific isochorismate synthase: BFV63_15090.
(2) Isochorismate <=> 2-Succinyl-5-enolpyruvyl-6-hydroxy-3-cyclohexene-1-carboxylate. Isochorismate + 2-Oxoglutarate <=> 2-Succinyl-5-enolpyruvyl-6-hydroxy-3-cyclohexene-1-carboxylate + CO2 (R08165, EC 2.2.1.9). Catalysed by 2-succinyl-5-enolpyruvyl-6-hydroxy-3-cyclohexene-1-carboxylate synthase: BFV63_15085.
(3) 2-Succinyl-5-enolpyruvyl-6-hydroxy-3-cyclohexene-1-carboxylate <=> (1R,6R)-6-Hydroxy-2-succinylcyclohexa-2,4-diene-1-carboxylate. 2-Succinyl-5-enolpyruvyl-6-hydroxy-3-cyclohexene-1-carboxylate <=> (1R,6R)-6-Hydroxy-2-succinylcyclohexa-2,4-diene-1-carboxylate + Pyruvate (R08166, EC 4.2.99.20). Catalysed by 2-succinyl-6-hydroxy-2,4-cyclohexadiene-1-carboxylate synthase: BFV63_15080.
(4) (1R,6R)-6-Hydroxy-2-succinylcyclohexa-2,4-diene-1-carboxylate <=> 2-Succinylbenzoate. 2-Succinylbenzoate + H2O <=> (1R,6R)-6-Hydroxy-2-succinylcyclohexa-2,4-diene-1-carboxylate (R04031, EC 4.2.1.113). Catalysed by o-succinylbenzoate synthase: BFV63_15070.
(5) 2-Succinylbenzoate <=> 2-Succinylbenzoyl-CoA. ATP + 2-Succinylbenzoate + CoA <=> AMP + Diphosphate + 2-Succinylbenzoyl-CoA (R04030, EC 6.2.1.26). Catalysed by o-succinylbenzoate---CoA ligase: BFV63_15065.
(6) 2-Succinylbenzoyl-CoA <=> 1,4-Dihydroxy-2-naphthoyl-CoA. 2-Succinylbenzoyl-CoA <=> 1,4-Dihydroxy-2-naphthoyl-CoA + H2O (R07263, EC 4.1.3.36). Catalysed by naphthoate synthase: BFV63_15075.
(7) 1,4-Dihydroxy-2-naphthoyl-CoA <=> 1,4-Dihydroxy-2-naphthoate. 1,4-Dihydroxy-2-naphthoyl-CoA + H2O <=> 1,4-Dihydroxy-2-naphthoate + CoA (R07262, EC 3.1.2.28). Catalysed by 1,4-dihydroxy-2-naphthoyl-CoA hydrolase: BFV63_09310.
(8) 1,4-Dihydroxy-2-naphthoate + all-trans-Polyprenyl diphosphate <=> Demethylmenaquinol. all-trans-Polyprenyl diphosphate + 1,4-Dihydroxy-2-naphthoate <=> Demethylmenaquinol + Diphosphate + CO2 (R10757, EC 2.5.1.74). Catalysed by 1,4-dihydroxy-2-naphthoate polyprenyltransferase: BFV63_21620.
(9) Demethylmenaquinol <=> Menaquinol. Demethylmenaquinol + S-Adenosyl-L-methionine <=> Menaquinol + S-Adenosyl-L-homocysteine (R09736, EC 2.1.1.163). Catalysed by demethylmenaquinone methyltransferase / 2-methoxy-6-polyprenyl-1,4-benzoquinol methylase: BFV63_01025.

Ubiquinone biosynthesis, prokaryotes, chorismate (+ polyprenyl-PP) => ubiquinol (module M00117, complete in this genome):
(1) Chorismate <=> 4-Hydroxybenzoate. 4-Hydroxybenzoate + Pyruvate <=> Chorismate (R01302, EC 4.1.3.40). Catalysed by chorismate lyase: BFV63_01495.
(2) 4-Hydroxybenzoate + all-trans-Polyprenyl diphosphate <=> 4-Hydroxy-3-polyprenylbenzoate. all-trans-Polyprenyl diphosphate + 4-Hydroxybenzoate <=> 4-Hydroxy-3-polyprenylbenzoate + Diphosphate (R05000, EC 2.5.1.39). Catalysed by 4-hydroxybenzoate polyprenyltransferase: BFV63_01500.
